Phenylpropanoid biosynthesis in Escherichia coli DEC9D
Subsystem of AGORA2 Escherichia coli DEC9D, a genome-scale metabolic model of Escherichia coli DEC9D, version 2.01. It holds 4 reactions and 2 genes.

1. Coniferyl aldehyde:NADP oxidoreductase
   Coniferaldehyde + Water + Nicotinamide adenine dinucleotide phosphate <-> Ferulate + 2 proton + Nicotinamide adenine dinucleotide phosphate - reduced  (cytosol)
   Genes: WP_000173200.1 or BD26_RS18275

2. Coniferyl aldehyde:NAD oxidoreductase
   Coniferaldehyde + Water + Nicotinamide adenine dinucleotide <-> Ferulate + 2 proton + Nicotinamide adenine dinucleotide - reduced  (cytosol)
   Genes: BD26_RS18275 or WP_000173200.1

3. sinapoyl aldehyde:NADP oxidoreductase
   Water + Nicotinamide adenine dinucleotide phosphate + Sinapaldehyde <-> 2 proton + Nicotinamide adenine dinucleotide phosphate - reduced + Sinapate  (cytosol)
   Genes: BD26_RS18275 or WP_000173200.1

4. sinapoyl aldehyde:NAD oxidoreductase
   Water + Nicotinamide adenine dinucleotide + Sinapaldehyde <-> 2 proton + Nicotinamide adenine dinucleotide - reduced + Sinapate  (cytosol)
   Genes: WP_000173200.1 or BD26_RS18275

Genes: WP_000173200.1, BD26_RS18275